Lipid & Cell Wall Metabolism in an organism that the file does not name
Subsystem of Published model iVS941_fixed, a genome-scale metabolic model of an organism that the file does not name. It holds 28 reactions.
The model file names no subsystems; reactions are grouped by the subsystem or pathway that their identifiers have in BiGG, VMH, KEGG or MetaCyc, so a group may be only a fragment of its pathway.

reaction | equation | compartment | EC | gene rule | PMID
DPMVD2: diphosphomevalonate decarboxylase 2 | R 5 Diphosphomevalonate C6H10O10P2 + H+ -> CO2 + Methyl-3-hydroxyl diphosphate | cytoplasm | - | - | -
DMATT2: dimethylallyltranstransferase 3-hydroxy | Isopentenyl diphosphate + Methyl-3-hydroxyl diphosphate -> 3-hydroxy-geranyl diphsophate + Diphosphate | cytoplasm | - | - | -
GRTT2: geranyltranstransferase 3-hydroxy | 3-hydroxy-geranyl diphsophate + Isopentenyl diphosphate -> 3-hydroxy-farnesyl diphosphate + Diphosphate | cytoplasm | - | - | -
FRTT2: farnesyltranstransferase 3-hyroxy | 3-hydroxy-farnesyl diphosphate + Isopentenyl diphosphate -> 3-hydroxy-geranylgeranyl diphosphate + Diphosphate | cytoplasm | - | - | -
DGGGPS2: 2-O-3-hydroxygeranyl-3-O-geranyl-sn-glycerol synthase | 3-hydroxy-geranylgeranyl diphosphate + (S)-3-O-geranylgeranylglyceryl phosphate -> 2-O-(3'-hydroxy)geranyl-3-O-geranyl-sn-glycerol + Diphosphate | cytoplasm | - | - | -
CDGGGS2: CDP-2-O-3-hydroxygeranyl-3-O-geranyl-sn-glycerol synthase | 2-O-(3'-hydroxy)geranyl-3-O-geranyl-sn-glycerol + CTP C9H12N3O14P3 + H+ -> CDP-2-O-(3'-hydroxy)geranyl-3-O-geranyl-sn-glycerol + Diphosphate | cytoplasm | - | - | -
CDGGGPP4: CDP-alcohol phosphatidyltransferase glycerol 1-phosphate hydroxy | CDP-2-O-(3'-hydroxy)geranyl-3-O-geranyl-sn-glycerol + Glycerol 1-phosphate -> 2-O-(3'-hydroxy)geranyl-3-O-geranyl-sn-glycerol-1-phospho-3'-sn-glycerol phosphate + CMP C9H12N3O8P + H+ | cytoplasm | - | - | -
DGGPGP2: digeranyl-sn-glycerol-1-phospho-3-sn-glycerol phosphatase hydroxy | 2-O-(3'-hydroxy)geranyl-3-O-geranyl-sn-glycerol-1-phospho-3'-sn-glycerol phosphate + H2O -> 2-O-(3'-hydroxy)geranyl-3-O-geranyl-sn-glycerol-1-phospho-3'-sn-glycerol + Phosphate | cytoplasm | - | - | -
HATGH: hydroxyarchaetidylglycerol hydrogenase | 2-O-(3'-hydroxy)geranyl-3-O-geranyl-sn-glycerol-1-phospho-3'-sn-glycerol + 7 H+ + 7 Nicotinamide adenine dinucleotide phosphate - reduced -> 2-O-(3'-hydroxy)phytanyl-3-O-phytanyl-sn-glycerol-1-phospho-3'-sn-glycerol + 7 Nicotinamide adenine dinucleotide phosphate | cytoplasm | - | - | -
CDGGGSAT2: CDP-2-O-3-hydroxygeranyl-3-O-geranyl-sn-glyceroserine O-archaetidyltransferase | CDP-2-O-(3'-hydroxy)geranyl-3-O-geranyl-sn-glycerol + ser-L -> 2-O-(3'-hydroxy)geranyl-3-O-geranyl-sn-glyceroserine + CMP C9H12N3O8P + H+ | cytoplasm | - | - | -
HATSH: hydroxyarchaetidylserine hydrogenase | 2-O-(3'-hydroxy)geranyl-3-O-geranyl-sn-glyceroserine + 7 H+ + 7 Nicotinamide adenine dinucleotide phosphate - reduced -> 2-O-(3'-hydroxy)phytanyl-3-O-phytanyl-sn-glycero-l-phosphoserine + 7 Nicotinamide adenine dinucleotide phosphate | cytoplasm | - | - | -
HASD: hydroxyarchaetidylserine decarboxylase | 2-O-(3'-hydroxy)phytanyl-3-O-phytanyl-sn-glycero-l-phosphoserine + H+ -> 2-O-(3'-hydroxy)phytanyl-3-O-phytanyl-sn-glycero-l-phosphoethanolamine + CO2 | cytoplasm | - | - | -
CDGGIPT2: CDP-digeranyl-sn-glycero-myo-inositol 3-phosphatidyltransferase 3 hydroxy | CDP-2-O-(3'-hydroxy)geranyl-3-O-geranyl-sn-glycerol + Myo-Inositol -> 2-O-(3'hydroxy)geranyl-3-O-geranyl-sn-glycero-1-phospho-myo-inositol + CMP C9H12N3O8P + H+ | cytoplasm | - | - | -
HATIH: hydroxyarchaetidylinositol hydrogenase | 2-O-(3'hydroxy)geranyl-3-O-geranyl-sn-glycero-1-phospho-myo-inositol + 7 H+ + 7 Nicotinamide adenine dinucleotide phosphate - reduced -> 2-O-(3'-hydroxyl)phytanyl-3-O-phytanyl-sn-glycero-1-phospho-myo-inositol + 7 Nicotinamide adenine dinucleotide phosphate | cytoplasm | - | - | -
G1PDH: glycerol-1-phosphate dehydrogenase NAD | Dihydroxyacetone phosphate + H+ + Nicotinamide adenine dinucleotide - reduced <-> Glycerol 1-phosphate + Nicotinamide adenine dinucleotide | cytoplasm | - | - | -
CDGGGPP3: CDP-alcohol phosphatidyltransferase glycerol 1-phosphate | CDP-2,3-digeranylgeranyl-sn-glycerol + Glycerol 1-phosphate -> CMP C9H12N3O8P + 2,3-di-O-geranyl-sn-glycerol-1-phospho-3'-sn-glycerol phosphate + H+ | cytoplasm | - | - | -
DGGPGP: digeranyl-sn-glycerol-1-phospho-3-sn-glycerol phosphatase | 2,3-di-O-geranyl-sn-glycerol-1-phospho-3'-sn-glycerol phosphate + H2O -> 2,3-di-O-geranyl-sn-glycerol-1-phospho-3'-sn-glycerol + Phosphate | cytoplasm | - | - | -
ATGH: archaetidylglycerol hydrogenase | 2,3-di-O-geranyl-sn-glycerol-1-phospho-3'-sn-glycerol + 8 H+ + 8 Nicotinamide adenine dinucleotide phosphate - reduced -> 2,3-di-O-phytanyl-sn-glycerol-1-phospho-3'-sn-glycerol + 8 Nicotinamide adenine dinucleotide phosphate | cytoplasm | - | - | -
GGGPS: geranylgeranylglyceryl phosphate synthase | Geranylgeranyl diphosphate C20H33O7P2 + Glycerol 1-phosphate -> (S)-3-O-geranylgeranylglyceryl phosphate + Diphosphate | cytoplasm | - | - | -
DGGGPS: digeranylgeranylglyceryl phosphate synthase | Geranylgeranyl diphosphate C20H33O7P2 + (S)-3-O-geranylgeranylglyceryl phosphate -> Digeranylgeranylglyceryl phosphate + Diphosphate | cytoplasm | - | - | -
CDGGGS: CDP-2,3-di-O-geranylgeranyl-sn-glycerol synthase | CTP C9H12N3O14P3 + Digeranylgeranylglyceryl phosphate + H+ -> CDP-2,3-digeranylgeranyl-sn-glycerol + Diphosphate | cytoplasm | - | - | -
CDGGGSAT: CDP-2,3-di-O-geranylgeranyl-sn-glyceroserine O-archaetidyltransferase | CDP-2,3-digeranylgeranyl-sn-glycerol + ser-L -> CMP C9H12N3O8P + 2,3-di-O-geranylgeranyl-sn-glyceroserine + H+ | cytoplasm | - | - | -
ATSH: archaetidylserine hydrogenase | 2,3-di-O-geranylgeranyl-sn-glyceroserine + 8 H+ + 8 Nicotinamide adenine dinucleotide phosphate - reduced -> 2,3-O-phytanyl-sn-glycero-1-phosphoserine + 8 Nicotinamide adenine dinucleotide phosphate | cytoplasm | - | - | -
ASD: archaetidylserine decarboxylase | 2,3-O-phytanyl-sn-glycero-1-phosphoserine + H+ -> CO2 + 2,3-O-phytanyl-sn-glycero-1-phosphoethanolamine | cytoplasm | - | - | -
CDGGIPT: CDP-digeranyl-sn-glycero-myo-inositol 3-phosphatidyltransferase | CDP-2,3-digeranylgeranyl-sn-glycerol + Myo-Inositol -> CMP C9H12N3O8P + 2,3-di-O-geranyl-sn-glycero-1-phospho-myo-inositol + H+ | cytoplasm | - | - | -
ATIH: archaetidylinositol hydrogenase | 2,3-di-O-geranyl-sn-glycero-1-phospho-myo-inositol + 8 H+ + 8 Nicotinamide adenine dinucleotide phosphate - reduced -> 2,3-O-phytanyl-sn-glycero-1-phospho-myo-inositol + 8 Nicotinamide adenine dinucleotide phosphate | cytoplasm | - | - | -
AGAIAGT: archaeatidylinositol N-acetylglucosaminyltransferase | 2,3-O-phytanyl-sn-glycero-1-phospho-myo-inositol + UDP-N-acetyl-D-glucosamine -> N-Acetyl-D-glucosaminyl archaetidylinositol + H+ + UDP C9H11N2O12P2 | cytoplasm | - | - | -
AGAID: N-acetylglucosaminylarchaeatidylinositol deacetylase | N-Acetyl-D-glucosaminyl archaetidylinositol + H2O -> Acetate + Glucosaminyl archaetidyl-myo-inositol | cytoplasm | - | - | -